One subsystem of Path2Models BMID000000141071, a genome-scale metabolic model of Corynebacterium efficiens (strain DSM 44549 / YS-314 / AJ 12310 / JCM 11189 / NBRC 100395): 28 reactions and 51 genes.
The model assigns no subsystems; reactions are grouped by the KEGG pathway of their KEGG reaction, so a group may be only a fragment of its pathway. Arrows are two-way because the pipeline did not curate directions.

1. 5-phosphoribosylamine:diphosphate phospho-alpha-D-ribosyltransferase (glutamate-amidating), EC 2.4.2.14
   H2O + L-glutamine zwitterion + 5-phosphoribosyl diphosphate <-> diphosphate(3-) + 5-phosphonato-D-ribosylaminium(1-) + L-glutamate  (intracellular)
   Genes: CE2476 or MetaCyc_GJW8_2530_MONOMER
   KEGG R01072

2. hydrogen-carbonate:L-glutamine amido-ligase (ADP-forming, carbamate-phosphorylating), EC 6.3.5.5
   H2O + 2 ATP + L-glutamine zwitterion + bicarbonate <-> 2 H(+) + carbamoyl phosphate(2-) + 2 ADP + L-glutamate + phosphate  (intracellular)
   Genes: CE1729 or CE1730 or MetaCyc_GJW8_1758_MONOMER or MetaCyc_GJW8_1759_MONOMER
   KEGG R00575

3. carbamoyl-phosphate:L-aspartate carbamoyltransferase, EC 2.1.3.2
   H(+) + N-carbamoyl-L-aspartate(2-) + phosphate <-> carbamoyl phosphate(2-) + L-aspartate(1-)  (intracellular)
   Genes: CE1732 or MetaCyc_GJW8_1761_MONOMER
   KEGG R01397

4. IMP:L-aspartate ligase (GDP-forming), EC 6.3.4.4
   H(+) + IMP(2-) + L-aspartate(1-) + GTP <-> 2 H(+) + GDP(2-) + N(6)-(1,2-dicarboxylatoethyl)-AMP(4-) + phosphate  (intracellular)
   Genes: CE2597 or MetaCyc_GJW8_2652_MONOMER
   KEGG R01135

5. N6-(1,2-dicarboxyethyl)AMP AMP-lyase (fumarate-forming), EC 4.3.2.2
   AMP + fumarate(2-) <-> N(6)-(1,2-dicarboxylatoethyl)-AMP(4-)  (intracellular)
   Genes: CE2488 or MetaCyc_GJW8_2542_MONOMER
   KEGG R01083

6. L-aspartate:L-glutamine amido-ligase (AMP-forming), EC 6.3.5.4
   H2O + ATP + L-glutamine zwitterion + L-aspartate(1-) <-> H(+) + diphosphate(3-) + AMP + L-asparagine zwitterion + L-glutamate  (intracellular)
   Genes: CE2088 or CE2039 or CE2357 or CE0158 or CE0159
   KEGG R00578

7. L-Asparagine amidohydrolase, EC 3.5.1.1, 3.5.1.38, 3.5.5.4
   NH4(+) + L-aspartate(1-) <-> L-asparagine zwitterion + H2O  (intracellular)
   Genes: CE2039 or CE2357 or CE2088 or MetaCyc_GJW8_2075_MONOMER or MetaCyc_GJW8_2399_MONOMER
   KEGG R00485

8. L-aspartate:ammonia ligase (AMP-forming), EC 6.3.1.1, 6.3.5.4
   H(+) + diphosphate(3-) + AMP + L-asparagine zwitterion <-> NH4(+) + ATP + L-aspartate(1-)  (intracellular)
   Genes: CE2039 or CE2088 or CE2357
   KEGG R00483

9. L-Citrulline:L-aspartate ligase (AMP-forming), EC 6.3.4.5
   H(+) + diphosphate(3-) + AMP + (N(omega)-L-arginino)succinate(1-) <-> L-citrulline zwitterion + ATP + L-aspartate(1-)  (intracellular)
   Genes: CE1532 or MetaCyc_GJW8_1555_MONOMER
   KEGG R01954

10. L-Aspartate ammonia-lyase, EC 3.5.1.38, 4.3.1.1
   NH4(+) + fumarate(2-) <-> L-aspartate(1-)  (intracellular)
   Genes: CE1633 or MetaCyc_GJW8_1660_MONOMER
   KEGG R00490

11. L-alanine:oxaloacetate aminotransferase, EC 2.6.1.12
   pyruvate + L-aspartate(1-) <-> L-alanine zwitterion + oxaloacetate  (intracellular)
   Genes: CE2661
   KEGG R00400

12. L-Alanine:2-oxoglutarate aminotransferase, EC 2.6.1.2
   pyruvate + L-glutamate <-> 2-oxoglutarate + L-alanine zwitterion  (intracellular)
   Genes: CE2661 or MetaCyc_GJW8_2716_MONOMER
   KEGG R00258

13. L-Glutamate:NADP+ oxidoreductase (transaminating), EC 1.4.1.13
   H(+) + 2-oxoglutarate + L-glutamine zwitterion + NADPH <-> NADP(+) + 2 L-glutamate  (intracellular)
   Genes: CE0158 or CE0159 or CE1577 or CE1982 or CE2088 or MetaCyc_GJW8_161_MONOMER or MetaCyc_GJW8_162_MONOMER
   KEGG R00114

14. L-glutamate:NAD+ oxidoreductase (transaminating), EC 1.4.1.14
   H(+) + NADH(2-) + 2-oxoglutarate + L-glutamine zwitterion <-> NAD(+) + 2 L-glutamate  (intracellular)
   Genes: CE0158 or CE0159 or CE1577 or CE1982 or CE2088
   KEGG R00093

15. L-glutamate:NAD+ oxidoreductase (deaminating), EC 1.4.1.2, 1.4.1.3, 1.4.1.4
   H2O + NAD(+) + L-glutamate <-> H(+) + NADH(2-) + NH4(+) + 2-oxoglutarate  (intracellular)
   Genes: CE1577 or CE1982 or CE0158 or CE0159 or MetaCyc_GJW8_1604_MONOMER
   KEGG R00243

16. L-Glutamate:NADP+ oxidoreductase (deaminating), EC 1.4.1.13, 1.4.1.2, 1.4.1.3, 1.4.1.4
   H2O + NADP(+) + L-glutamate <-> H(+) + NH4(+) + 2-oxoglutarate + NADPH  (intracellular)
   Genes: CE1577 or CE1982 or CE0158 or CE0159 or MetaCyc_GJW8_1604_MONOMER or MetaCyc_GJW8_161_MONOMER or MetaCyc_GJW8_162_MONOMER or MetaCyc_GJW8_2018_MONOMER
   KEGG R00248

17. L-Aspartate:2-oxoglutarate aminotransferase, EC 2.6.1.1
   oxaloacetate + L-glutamate <-> 2-oxoglutarate + L-aspartate(1-)  (intracellular)
   Genes: CE2661 or MetaCyc_GJW8_2543_MONOMER
   KEGG R00355

18. 4-aminobutanoate:2-oxoglutarate aminotransferase, EC 2.6.1.19
   4-oxobutanoate + L-glutamate <-> 4-aminobutanoate + 2-oxoglutarate  (intracellular)
   Genes: MetaCyc_GJW8_1552_MONOMER
   KEGG R01648

19. L-Glutamate:ammonia ligase (ADP-forming), EC 6.3.1.2
   H(+) + L-glutamine zwitterion + ADP + phosphate <-> NH4(+) + ATP + L-glutamate  (intracellular)
   Genes: CE2104 or CE2116 or CE2127 or CE2375 or MetaCyc_GJW8_2152_MONOMER or MetaCyc_GJW8_2140_MONOMER or MetaCyc_GJW8_2163_MONOMER
   KEGG R00253

20. L-Glutamine amidohydrolase, EC 1.4.1.13, 1.4.7.1, 3.5.1.2, 3.5.1.38, 4.3.3.6, 6.3.5.4, 6.3.5.5
   H2O + L-glutamine zwitterion <-> NH4(+) + L-glutamate  (intracellular)
   Genes: CE2375 or CE2104 or CE2116 or CE2127 or MetaCyc_GJW8_161_MONOMER or MetaCyc_GJW8_162_MONOMER or MetaCyc_GJW8_1758_MONOMER or MetaCyc_GJW8_1759_MONOMER or MetaCyc_GJW8_2420_MONOMER
   KEGG R00256

21. (S)-1-pyrroline-5-carboxylate:NAD+ oxidoreductase, EC 1.5.1.-, 1.5.1.12
   2 H2O + (S)-1-pyrroline-5-carboxylate + NAD(+) <-> H(+) + NADH(2-) + L-glutamate  (intracellular)
   Genes: CE0101
   KEGG R00707

22. (S)-1-pyrroline-5-carboxylate:NADP+ oxidoreductase, EC 1.5.1.12
   2 H2O + (S)-1-pyrroline-5-carboxylate + NADP(+) <-> H(+) + NADPH + L-glutamate  (intracellular)
   Genes: CE0101
   KEGG R00708

23. L-glutamine:D-fructose-6-phosphate isomerase (deaminating), EC 2.6.1.16
   L-glutamine zwitterion + beta-D-fructofuranose 6-phosphate(2-) <-> 2-ammonio-2-deoxy-D-glucopyranose 6-phosphate(1-) + L-glutamate  (intracellular)
   Genes: CE2172 or CE0653 or CE2518 or MetaCyc_GJW8_2211_MONOMER
   KEGG R00768

24. Succinate-semialdehyde:NAD+ oxidoreductase, EC 1.2.1.16, 1.2.1.24
   2 H(+) + NADH(2-) + succinate(2-) <-> 4-oxobutanoate + H2O + NAD(+)  (intracellular)
   Genes: CE1587 or MetaCyc_GJW8_1614_MONOMER
   KEGG R00713

25. L-Alanine:NAD+ oxidoreductase (deaminating), EC 1.4.1.1
   H2O + L-alanine zwitterion + NAD(+) <-> H(+) + NADH(2-) + NH4(+) + pyruvate  (intracellular)
   Genes: CE2661
   KEGG R00396

26. L-Alanine:glyoxylate aminotransferase, EC 2.6.1.44
   pyruvate + glycine <-> L-alanine zwitterion + glyoxylate  (intracellular)
   Genes: CE2661
   KEGG R00369

27. Succinate-semialdehyde:NADP+ oxidoreductase, EC 1.2.1.16, 1.2.1.79
   2 H(+) + succinate(2-) + NADPH <-> 4-oxobutanoate + H2O + NADP(+)  (intracellular)
   Genes: CE1587 or MetaCyc_GJW8_616_MONOMER or MetaCyc_GJW8_1614_MONOMER
   KEGG R00714

28. 2-(Nomega-L-arginino)succinate arginine-lyase (fumarate-forming), EC 4.3.2.1
   L-argininium(1+) + fumarate(2-) <-> (N(omega)-L-arginino)succinate(1-)  (intracellular)
   Genes: CE1533 or MetaCyc_GJW8_1556_MONOMER
   KEGG R01086

Genes: CE2476, MetaCyc_GJW8_2530_MONOMER, CE2488, MetaCyc_GJW8_2542_MONOMER, CE2597, MetaCyc_GJW8_2652_MONOMER, CE1729, CE1730, MetaCyc_GJW8_1758_MONOMER, MetaCyc_GJW8_1759_MONOMER, CE1732, MetaCyc_GJW8_1761_MONOMER, CE2088, CE2039, CE2357, CE0158, CE0159, MetaCyc_GJW8_2075_MONOMER, MetaCyc_GJW8_2399_MONOMER, CE1532, MetaCyc_GJW8_1555_MONOMER, CE1633, MetaCyc_GJW8_1660_MONOMER, CE1533, MetaCyc_GJW8_1556_MONOMER, CE2661, MetaCyc_GJW8_2716_MONOMER, CE1587, MetaCyc_GJW8_1614_MONOMER, MetaCyc_GJW8_616_MONOMER, CE1577, CE1982, MetaCyc_GJW8_161_MONOMER, MetaCyc_GJW8_162_MONOMER, MetaCyc_GJW8_1604_MONOMER, MetaCyc_GJW8_2018_MONOMER, CE2104, CE2116, CE2127, CE2375, MetaCyc_GJW8_2152_MONOMER, MetaCyc_GJW8_2140_MONOMER, MetaCyc_GJW8_2163_MONOMER, MetaCyc_GJW8_2420_MONOMER, CE0101, CE2172, CE0653, CE2518, MetaCyc_GJW8_2211_MONOMER, MetaCyc_GJW8_2543_MONOMER, MetaCyc_GJW8_1552_MONOMER

Subsystem: Alanine, aspartate and glutamate metabolism